blankName (saracardoso/Metabolic_Models): genome-scale metabolic model of Homo sapiens
File KUL01_KUL01-N_Memory CD8 Tcells.xml.gz in the GitHub repository saracardoso/Metabolic_Models.

The model has 11894 reactions, 7131 metabolites and 3052 genes. Metabolites by compartment: cytosol 2708, extracellular 1599, mitochondria 817, endoplasmic reticulum 783, peroxisome 422, lysosome 395, Golgi apparatus 286, nucleus 120, inner mitochondria 1.

Subsystems (reactions, genes):
- Transport reactions: 4034, 586
- Exchange/demand reactions: 1497, 0
- Drug metabolism: 572, 55
- Fatty acid oxidation: 455, 65
- Peptide metabolism: 242, 0
- Bile acid biosynthesis: 230, 97
- Formation and hydrolysis of cholesterol esters: 173, 4
- Leukotriene metabolism: 169, 205
- Carnitine shuttle (endoplasmic reticular): 131, 7
- Xenobiotics metabolism: 122, 98
- Sphingolipid metabolism: 120, 134
- Nucleotide metabolism: 118, 159
- Arachidonic acid metabolism: 118, 107
- Carnitine shuttle (mitochondrial): 112, 8
- Phenylalanine, tyrosine and tryptophan biosynthesis: 106, 109
- Purine metabolism: 104, 138
- Glycerophospholipid metabolism: 94, 109
- Inositol phosphate metabolism: 87, 108
- N-glycan metabolism: 84, 69
- Keratan sulfate degradation: 76, 13
- Omega-3 fatty acid metabolism: 75, 53
- Glycerolipid metabolism: 74, 66
- Pyrimidine metabolism: 73, 75
- Steroid metabolism: 73, 92
- Fatty acid activation (cytosolic): 67, 17
- Arginine and proline metabolism: 65, 53
- Glycine, serine and threonine metabolism: 63, 50
- Retinol metabolism: 63, 99
- Fatty acid biosynthesis: 62, 22
- Acyl-CoA hydrolysis: 62, 8
- Estrogen metabolism: 62, 71
- Folate metabolism: 62, 18
- Prostaglandin biosynthesis: 61, 39
- Beta oxidation of even-chain fatty acids (mitochondrial): 59, 13
- Keratan sulfate biosynthesis: 59, 22
- Cholesterol metabolism: 57, 31
- Carnitine shuttle (cytosolic): 56, 3
- Fatty acid activation (endoplasmic reticular): 55, 11
- Tyrosine metabolism: 53, 40
- Miscellaneous: 53, 68
- Valine, leucine, and isoleucine metabolism: 52, 48
- Beta oxidation of even-chain fatty acids (peroxisomal): 50, 9
- Blood group biosynthesis: 49, 16
- Tricarboxylic acid cycle and glyoxylate/dicarboxylate metabolism: 47, 53
- Chondroitin / heparan sulfate biosynthesis: 45, 44
- Vitamin E metabolism: 45, 55
- Chondroitin sulfate degradation: 44, 17
- Glycolysis / Gluconeogenesis: 40, 81
- Cysteine and methionine metabolism: 40, 39
- Glycosphingolipid biosynthesis-lacto and neolacto series: 40, 25
- Omega-6 fatty acid metabolism: 39, 38
- Starch and sucrose metabolism: 38, 31
- Beta oxidation of unsaturated fatty acids (n-9) (peroxisomal): 38, 9
- Beta oxidation of odd-chain fatty acids (mitochondrial): 38, 12
- Alanine, aspartate and glutamate metabolism: 37, 37
- Lysine metabolism: 37, 46
- Protein degradation: 35, 21
- Pyruvate metabolism: 33, 47
- Bile acid recycling: 33, 16
- Amino sugar and nucleotide sugar metabolism: 32, 31
- Fatty acid biosynthesis (unsaturated): 32, 15
- Glycosphingolipid biosynthesis-ganglio series: 32, 24
- Nicotinate and nicotinamide metabolism: 32, 48
- Fatty acid biosynthesis (even-chain): 30, 6
- Eicosanoid metabolism: 30, 32
- Heparan sulfate degradation: 30, 13
- Pentose phosphate pathway: 29, 29
- Fatty acid biosynthesis (odd-chain): 29, 1
- Linoleate metabolism: 29, 61
- Androgen metabolism: 29, 23
- Glycosylphosphatidylinositol (GPI)-anchor biosynthesis: 29, 25
- Vitamin D metabolism: 28, 10
- Cholesterol biosynthesis 1 (Bloch pathway): 27, 21
- Biopterin metabolism: 27, 12
- Pool reactions: 25, 19
- Protein assembly: 24, 13
- Beta oxidation of poly-unsaturated fatty acids (mitochondrial): 22, 11
- Galactose metabolism: 21, 29
- Propanoate metabolism: 21, 45
- Acylglycerides metabolism: 21, 39
- Beta oxidation of phytanic acid (peroxisomal): 21, 24
- Beta oxidation of unsaturated fatty acids (n-9) (mitochondrial): 21, 14
- Glycosphingolipid metabolism: 21, 78
- Isolated: 21, 474
- Aminoacyl-tRNA biosynthesis: 20, 20
- Fatty acid elongation (even-chain): 20, 15
- O-glycan metabolism: 19, 33
- Beta oxidation of di-unsaturated fatty acids (n-6) (peroxisomal): 19, 11
- Beta oxidation of di-unsaturated fatty acids (n-6) (mitochondrial): 19, 16
- Pantothenate and CoA biosynthesis: 19, 15
- Porphyrin metabolism: 18, 18
- Fructose and mannose metabolism: 17, 27
- Glutathione metabolism: 17, 33
- Beta oxidation of unsaturated fatty acids (n-7) (mitochondrial): 17, 14
- Cholesterol biosynthesis 3 (Kandustch-Russell pathway): 16, 9
- Pentose and glucuronate interconversions: 15, 13
- Histidine metabolism: 15, 45
- Tryptophan metabolism: 14, 19
- Biotin metabolism: 14, 4
- Beta-alanine metabolism: 13, 19
- Beta oxidation of branched-chain fatty acids (mitochondrial): 13, 10
- Serotonin and melatonin biosynthesis: 13, 29
- Metabolism of other amino acids: 12, 9
- Fatty acid elongation (odd-chain): 12, 15
- Fatty acid desaturation (even-chain): 12, 6
- Dietary fiber binding: 12, 0
- Glucocorticoid biosynthesis: 11, 8
- Ascorbate and aldarate metabolism: 11, 8
- Vitamin B6 metabolism: 11, 8
- Oxidative phosphorylation: 10, 100
- ROS detoxification: 10, 4
- Terpenoid backbone biosynthesis: 10, 8
- Glycosphingolipid biosynthesis-globo series: 10, 13
- Ubiquinone synthesis: 10, 3
- Artificial reactions: 9, 0
- Protein modification: 8, 205
- Sulfur metabolism: 8, 7
- C5-branched dibasic acid metabolism: 8, 3
- Carnitine shuttle (peroxisomal): 8, 7
- Beta oxidation of unsaturated fatty acids (n-7) (peroxisomal): 8, 9
- Ether lipid metabolism: 8, 40
- Phosphatidylinositol phosphate metabolism: 8, 9
- Butanoate metabolism: 7, 18
- Riboflavin metabolism: 6, 13
- Thiamine metabolism: 6, 3
- Vitamin A metabolism: 6, 7
- Phenylalanine metabolism: 6, 3
- Cholesterol biosynthesis 2: 4, 3
- Heme synthesis: 4, 2
- Vitamin B12 metabolism: 3, 2
- Heme degradation: 3, 3
- CoA synthesis: 3, 1
- Fatty acid desaturation (odd-chain): 2, 2
- Urea cycle: 2, 1
- Hippurate metabolism: 2, 0
- Lipoic acid metabolism: 1, 1
- Beta oxidation of odd-chain fatty acids (peroxisomal): 1, 0
- Vitamin C metabolism: 1, 0
- Vitamin B2 metabolism: 1, 1
- CoA catabolism: 1, 0

Biomass reaction Protein pool for biomass reaction: 0.0721 glycyl-tRNA(gly) + 0.0801 L-alanyl-tRNA(ala) + 0.0512 L-arginyl-tRNA(arg) + 0.0375 L-asparaginyl-tRNA(asn) + 0.0556 L-aspartyl-tRNA(asp) + 0.0183 L-cysteinyl-tRNA(cys) + 0.0428 L-glutaminyl-tRNA(gln) + 0.0783 L-glutamyl-tRNA(glu) + 0.0228 L-histidyl-tRNA(his) + 0.0442 L-isoleucyl-tRNA(ile) + 0.0911 L-leucyl-tRNA(leu) + 0.0719 L-lysyl-tRNA(lys) + 0.0222 L-methionyl-tRNA(met) + 0.0368 L-phenylalanyl-tRNA(phe) + 0.051 L-prolyl-tRNA(pro) + 0.0661 L-seryl-tRNA(ser) + 0.0535 L-threonyl-tRNA(thr) + 0.0098 L-tryptophanyl-tRNA(trp) + 0.0281 L-tyrosyl-tRNA(tyr) + 0.0667 L-valyl-tRNA(val) => 0.0801 tRNA(ala) + 0.0512 tRNA(arg) + 0.0375 tRNA(asn) + 0.0556 tRNA(asp) + 0.0183 tRNA(cys) + 0.0428 tRNA(gln) + 0.0783 tRNA(glu) + 0.0721 tRNA(gly) + 0.0228 tRNA(his) + 0.0442 tRNA(ile) + 0.0911 tRNA(leu) + 0.0719 tRNA(lys) + 0.0222 tRNA(met) + 0.0368 tRNA(phe) + 0.051 tRNA(pro) + 0.0661 tRNA(ser) + 0.0535 tRNA(thr) + 0.0098 tRNA(trp) + 0.0281 tRNA(tyr) + 0.0667 tRNA(val) + protein pool biomass

Biomass reaction Lipid pool for biomass reaction: 0.1155 cholesterol + 0.0115 cholesterol-ester pool + 0.0205 CL pool + 0.5029 PC-LD pool + 0.1905 PE-LD pool + 0.0692 PI pool + 0.019 PS-LD pool + 0.0613 SM pool + 0.0096 PG-CL pool => lipid pool biomass